Terpenoid backbone biosynthesis in Saccharomyces cerevisiae S288C
Subsystem of The Consensus Genome-Scale Metabolic Model of Yeast (hongzhonglu/digital_cell_course), a genome-scale metabolic model of Saccharomyces cerevisiae S288C. It holds 29 reactions and 12 genes.

1. CAAX farnesyltransferase, EC 2.5.1.58
   4-hydroxybenzoate + nonaprenyl diphosphate -> diphosphate + nonaprenyl 4-hydroxybenzoate  (cytoplasm)
   Genes: RAM1 [YDL090C] and RAM2 [YKL019W]
   Evidence: PMID 1763050
   Note: model.S(601,221) curated (PR #222) | rxnDirection curated (PR #227)

2. cis-prenyltransferase step 01, EC 2.5.1.87
   farnesyl diphosphate + isopentenyl diphosphate -> diphosphate + geranylgeranyl diphosphate  (lipid particle)
   Genes: RER2 [YBR002C] or SRT1 [YMR101C]
   Evidence: PMID 12702274

3. cis-prenyltransferase step 02, EC 2.5.1.87
   geranylgeranyl diphosphate + isopentenyl diphosphate -> diphosphate + pentaprenyl diphosphate  (lipid particle)
   Genes: RER2 [YBR002C] or SRT1 [YMR101C]
   Evidence: PMID 12702274

4. cis-prenyltransferase step 03, EC 2.5.1.87
   isopentenyl diphosphate + pentaprenyl diphosphate -> diphosphate + hexaprenyl diphosphate  (lipid particle)
   Genes: RER2 [YBR002C] or SRT1 [YMR101C]
   Evidence: PMID 12702274

5. cis-prenyltransferase step 04, EC 2.5.1.87
   hexaprenyl diphosphate + isopentenyl diphosphate -> diphosphate + heptaprenyl diphosphate  (lipid particle)
   Genes: RER2 [YBR002C] or SRT1 [YMR101C]
   Evidence: PMID 12702274

6. cis-prenyltransferase step 05, EC 2.5.1.87
   heptaprenyl diphosphate + isopentenyl diphosphate -> diphosphate + octaprenyl diphosphate  (lipid particle)
   Genes: RER2 [YBR002C] or SRT1 [YMR101C]
   Evidence: PMID 12702274

7. cis-prenyltransferase step 06, EC 2.5.1.87
   isopentenyl diphosphate + octaprenyl diphosphate -> diphosphate + nonaprenyl diphosphate  (lipid particle)
   Genes: RER2 [YBR002C] or SRT1 [YMR101C]
   Evidence: PMID 12702274

8. cis-prenyltransferase step 07, EC 2.5.1.87
   isopentenyl diphosphate + nonaprenyl diphosphate -> decaprenyl diphosphate + diphosphate  (lipid particle)
   Genes: RER2 [YBR002C] or SRT1 [YMR101C]
   Evidence: PMID 12702274

9. cis-prenyltransferase step 08, EC 2.5.1.87
   decaprenyl diphosphate + isopentenyl diphosphate -> diphosphate + undecaprenyl diphosphate  (lipid particle)
   Genes: RER2 [YBR002C] or SRT1 [YMR101C]
   Evidence: PMID 12702274

10. cis-prenyltransferase step 09, EC 2.5.1.87
   isopentenyl diphosphate + undecaprenyl diphosphate -> diphosphate + dodecaprenyl diphosphate  (lipid particle)
   Genes: RER2 [YBR002C] or SRT1 [YMR101C]
   Evidence: PMID 12702274

11. cis-prenyltransferase step 10, EC 2.5.1.87
   dodecaprenyl diphosphate + isopentenyl diphosphate -> diphosphate + tridecaprenyl diphosphate  (lipid particle)
   Genes: RER2 [YBR002C] or SRT1 [YMR101C]
   Evidence: PMID 12702274

12. cis-prenyltransferase step 11, EC 2.5.1.87
   isopentenyl diphosphate + tridecaprenyl diphosphate -> diphosphate + tetradecaprenyl diphosphate  (lipid particle)
   Genes: RER2 [YBR002C] or SRT1 [YMR101C]
   Evidence: PMID 12702274

13. cis-prenyltransferase step 12, EC 2.5.1.87
   isopentenyl diphosphate + tetradecaprenyl diphosphate -> diphosphate + pentadecaprenyl diphosphate  (lipid particle)
   Genes: RER2 [YBR002C] or SRT1 [YMR101C]
   Evidence: PMID 12702274

14. cis-prenyltransferase step 13, EC 2.5.1.87
   isopentenyl diphosphate + pentadecaprenyl diphosphate -> diphosphate + hexadecaprenyl diphosphate  (lipid particle)
   Genes: RER2 [YBR002C] or SRT1 [YMR101C]
   Evidence: PMID 12702274

15. cis-prenyltransferase step 14, EC 2.5.1.87
   hexadecaprenyl diphosphate + isopentenyl diphosphate <-> diphosphate + heptadecaprenyl diphosphate  (lipid particle)
   Genes: RER2 [YBR002C] or SRT1 [YMR101C]
   Evidence: PMID 12702274

16. cis-prenyltransferase step 15, EC 2.5.1.87
   heptadecaprenyl diphosphate + isopentenyl diphosphate <-> diphosphate + octadecaprenyl diphosphate  (lipid particle)
   Genes: RER2 [YBR002C] or SRT1 [YMR101C]
   Evidence: PMID 12702274

17. cis-prenyltransferase step 16, EC 2.5.1.87
   isopentenyl diphosphate + octadecaprenyl diphosphate -> diphosphate + nonadecaprenyl diphosphate  (lipid particle)
   Genes: RER2 [YBR002C] or SRT1 [YMR101C]
   Evidence: PMID 12702274

18. cis-prenyltransferase step 17, EC 2.5.1.87
   isopentenyl diphosphate + nonadecaprenyl diphosphate -> diphosphate + icosaprenyl diphosphate  (lipid particle)
   Genes: RER2 [YBR002C] or SRT1 [YMR101C]
   Evidence: PMID 12702274

19. cis-prenyltransferase step 18, EC 2.5.1.87
   icosaprenyl diphosphate + isopentenyl diphosphate -> diphosphate + henicosaprenyl diphosphate  (lipid particle)
   Genes: RER2 [YBR002C] or SRT1 [YMR101C]
   Evidence: PMID 12702274

20. cis-prenyltransferase step 19, EC 2.5.1.87
   henicosaprenyl diphosphate + isopentenyl diphosphate -> diphosphate + docosaprenyl diphosphate  (lipid particle)
   Genes: RER2 [YBR002C] or SRT1 [YMR101C]
   Evidence: PMID 12702274

21. hydroxymethylglutaryl CoA synthase, EC 2.3.3.10
   acetoacetyl-CoA + acetyl-CoA + H2O -> 3-hydroxy-3-methylglutaryl-CoA + coenzyme A + H+  (cytoplasm)
   Genes: ERG13 [YML126C]
   Note: alternative MetaNetX ID MNXR100660 (PR #220)

22. hydroxymethylglutaryl CoA reductase, EC 1.1.1.34
   3-hydroxy-3-methylglutaryl-CoA + 2 H+ + 2 NADPH -> (R)-mevalonate + coenzyme A + 2 NADP(+)  (cytoplasm)
   Genes: HMG2 [YLR450W] or HMG1 [YML075C]
   Note: alternative MetaNetX ID MNXR100659 (PR #220)

23. mevalonate kinase (atp), EC 2.7.1.36
   (R)-mevalonate + ATP -> (R)-5-phosphomevalonic acid + ADP + H+  (cytoplasm)
   Genes: ERG12 [YMR208W]

24. phosphomevalonate kinase, EC 2.7.4.2
   (R)-5-phosphomevalonic acid + ATP -> (R)-5-diphosphomevalonic acid + ADP  (cytoplasm)
   Genes: ERG8 [YMR220W]

25. mevalonate pyrophoshate decarboxylase, EC 4.1.1.33
   (R)-5-diphosphomevalonic acid + ATP -> ADP + carbon dioxide + isopentenyl diphosphate + phosphate  (cytoplasm)
   Genes: MVD1 [YNR043W]

26. dimethylallyltranstransferase, EC 2.5.1.1, 2.5.1.10
   isopentenyl diphosphate + prenyl diphosphate(3-) -> diphosphate + geranyl diphosphate  (cytoplasm)
   Genes: ERG20 [YJL167W]

27. geranyltranstransferase, EC 2.5.1.1, 2.5.1.10
   geranyl diphosphate + isopentenyl diphosphate -> farnesyl diphosphate + diphosphate  (cytoplasm)
   Genes: ERG20 [YJL167W]

28. isopentenyl-diphosphate D-isomerase, EC 5.3.3.2
   isopentenyl diphosphate <-> prenyl diphosphate(3-)  (cytoplasm)
   Genes: IDI1 [YPL117C]

29. hydroxymethylglutaryl CoA synthase, EC 2.3.3.10
   acetoacetyl-CoA + acetyl-CoA + H2O -> 3-hydroxy-3-methylglutaryl-CoA + coenzyme A + H+  (mitochondrion)
   Genes: ERG13 [YML126C]